Lipopolysaccharide biosynthesis in Streptococcus mutans G123
Subsystem of AGORA2 Streptococcus mutans G123, a genome-scale metabolic model of Streptococcus mutans G123, version 2.01. It holds 4 reactions and 6 genes.

1. glucosyltransferase III (LPS core synthesis) (GLCTR3), EC 2.4.1.-
   glucosyl-galactosyl-glucosyl-inner core oligosaccharide lipid A + UDPglucose => glucosyl-glucosyl-galactosyl-glucosyl-inner core oligosaccharide lipid A + H+ + UDP  (cytosol)
   Genes: SMU61_RS08090

2. Glucosyltransferase IV, reversible (GLCTR4r), EC 2.4.1.-
   phosphate + Sucrose <=> D-Fructose + D-Glucose 1-phosphate  (cytosol)
   Genes: SMU61_RS00925 or WP_002283337.1

3. 3-deoxy-manno-octulosonate cytidylyltransferase (KDOCT2), EC 2.7.7.38
   CTP + 3-Deoxy-D-manno-2-octulosonate => CMP-3-deoxy-D-manno-octulosonate + Diphosphate  (cytosol)
   Genes: I6L88_RS00795 [WP_002263519.1] or SMU61_RS05220

4. dTDP-4-dehydrorhamnose reductase, reversible (TDPDRRr), EC 1.1.1.133
   dTDP-4-dehydro-6-deoxy-L-mannose(2-) + H+ + NADPH <=> dTDP-L-rhamnose + NADP+  (cytosol)
   Genes: SMU61_RS02665 or SMU61_RS02665

Genes: SMU61_RS08090, SMU61_RS00925, WP_002283337.1, I6L88_RS00795, SMU61_RS05220, SMU61_RS02665